One subsystem of B_wexlerae (DriesClose/Validation-PaRMMoSaHN), a genome-scale metabolic model of an organism or community that the file does not name: 6 reactions and 5 genes.

- Acetyl-CoA + L-Serine → CoA + O-Acetyl-L-serine in the cytosol. acetyl-CoA:L-serine O-acetyltransferase (EC 2.3.1.30), encoded by KMAKEL_03220. KEGG R00586; MetaNetX MNXR104275.
- O-Acetyl-L-serine + H2S → Acetate + L-Cysteine in the cytosol. O3-acetyl-L-serine:hydrogen-sulfide 2-amino-2-carboxyethyltransferase (EC 2.5.1.47), encoded by KMAKEL_12665. KEGG R00897; MetaNetX MNXR97007.
- O-Acetyl-L-serine + H2S2O3 ⇌ H+ + Acetate + S-sulfocysteine in the cytosol. O3-Acetyl-L-serine acetate-lyase (adding hydrogen sulfide) (EC 2.5.1.47), encoded by KMAKEL_12665. KEGG R03132; MetaNetX MNXR95415.
- O-Acetyl-L-serine + Selenide ⇌ H+ + Acetate + L-Selenocysteine in the cytosol. cysteine synthase (Selenide) (EC 2.5.1.47), encoded by KMAKEL_12665. KEGG R03601; MetaNetX MNXR95414.
- O-Acetyl-L-serine + Selenide → H+ + Acetate + Selenocysteine in the cytosol. O3-Acetyl-L-serine acetate-lyase (adding hydrogen sulfide) (EC 2.5.1.47), encoded by KMAKEL_12665. KEGG R03601; MetaNetX MNXR95414.
- O-Acetyl-L-serine + H2S2O3 + trdrd → H+ + Acetate + L-Cysteine + Sulfite + trdox in the cytosol. O3-acetyl-L-serine:thiosulfate 2-amino-2-carboxyethyltransferase (reducing, L-cysteine-forming) (EC 2.5.1.49), encoded by KMAKEL_01360 or KMAKEL_02960 or KMAKEL_12665 or KMAKEL_12675. KEGG R04859; MetaNetX MNXR95636.

Genes: KMAKEL_03220, KMAKEL_12665, KMAKEL_01360, KMAKEL_02960, KMAKEL_12675

Subsystem: L-cysteine biosynthesis I